Organism: Bos taurus
Category: Metabolic

## Description
A triglyceride (TG, triacylglycerol, TAG, or triacylglyceride) is an ester derived from glycerol and three fatty acids. Triglycerides are the main constituents of body fat in humans and other animals, as well as vegetable fat. They are also present in the blood to enable the bidirectional transference of adipose fat and blood glucose from the liver, and are a major component of human skin oils (Wikipedia). De novo biosynthesis of triglycerides is also known as the phosphatidic acid pathway, and it is mainly associated with the liver and adipose tissue. All membrane-localized enzymes are coloured dark green in the image. First, dihydroxyacetone phosphate (or glycerone phosphate) from glycolysis is used by the cytosolic enzyme glycerol-3-phosphate dehydrogenase [NAD(+)] to synthesize sn-glycerol 3-phosphate. Second, the mitochondrial outer membrane enzyme glycerol-3-phosphate acyltransferase esterifies an acyl-group to the sn-1 position of sn-glycerol 3-phosphate to form 1-acyl-sn-glycerol 3-phosphate (lysophosphatidic acid or LPA). The next three steps are localized to the endoplasmic reticulum membrane. The enzyme 1-acyl-sn-glycerol-3-phosphate acyltransferase converts LPA into phosphatidic acid (1,2-diacyl-sn-glycerol 3-phosphate) by esterifying an acyl-group to the sn-2 position of the glycerol backbone. Next, magnesium-dependent phosphatidate phosphatase catalyzes the conversion of phosphatidic acid into diacylglycerol. Last, the enzyme diacylglycerol O-acyltransferase synthesizes triacylglycerol from diacylglycerol and a fatty acyl-CoA.

## Proteins
Glycerol-3-phosphate dehydrogenase [NAD(+)], cytoplasmic (GPD1, Q5EA88); Dihydroxyacetone phosphate acyltransferase (GNPAT, A4IF87); Lipin 1 (LPIN1, E1BPE8); Diacylglycerol O-acyltransferase 1 (DGAT1, Q8MK44); 1-acyl-sn-glycerol-3-phosphate acyltransferase alpha (AGPAT1, Q95JH2)

## Metabolites
Coenzyme A; DG(18:1(9Z)/20:1(11Z)/0:0); Dihydroxyacetone phosphate; Eicosatetraenoyl-CoA; Glycerol 3-phosphate; Gondoyl-CoA; Hydrogen Ion; LPA(18:1(9Z)/0:0); NAD; NADH; Oleoyl-CoA; PA(18:1(9Z)/20:1(11Z)); Phosphate; TG(18:1(9Z)/20:1(11Z)/20:4(8Z,11Z,14Z,17Z)); Water

## Reactions
1. NADH + Dihydroxyacetone phosphate + Hydrogen Ion => NAD + Glycerol 3-phosphate; catalysed by Glycerol-3-phosphate dehydrogenase [NAD(+)], cytoplasmic (GPD1)
2. Oleoyl-CoA + Glycerol 3-phosphate => Coenzyme A + LPA(18:1(9Z)/0:0); catalysed by Dihydroxyacetone phosphate acyltransferase (GNPAT)
3. Transport: LPA(18:1(9Z)/0:0) [Mitochondrial Outer Membrane] => LPA(18:1(9Z)/0:0) [Endoplasmic Reticulum Membrane]
4. LPA(18:1(9Z)/0:0) + Gondoyl-CoA => Coenzyme A + PA(18:1(9Z)/20:1(11Z)); catalysed by 1-acyl-sn-glycerol-3-phosphate acyltransferase alpha (AGPAT1)
5. Water + PA(18:1(9Z)/20:1(11Z)) => DG(18:1(9Z)/20:1(11Z)/0:0) + Phosphate; catalysed by Lipin 1 (LPIN1)
6. DG(18:1(9Z)/20:1(11Z)/0:0) + Eicosatetraenoyl-CoA => Coenzyme A + TG(18:1(9Z)/20:1(11Z)/20:4(8Z,11Z,14Z,17Z)); catalysed by Diacylglycerol O-acyltransferase 1 (DGAT1)

## Linked pathways
Glycolysis via Dihydroxyacetone phosphate

Pathway: De Novo Triacylglycerol Biosynthesis TG(18:1(9Z)/20:1(11Z)/20:4(8Z,11Z,14Z,17Z)) (SMP0075249, PW076265)